Transport, extracellular in an organism or community that the file does not name
Subsystem of SRR9275517.asm1 (Gibbons-Lab/2021_microbiome_course_data), a genome-scale metabolic model of an organism or community that the file does not name. It holds 48 reactions and 28 genes.
The model file names no subsystems; reactions are grouped by the subsystem or pathway that their identifiers have in BiGG, VMH, KEGG or MetaCyc, so a group may be only a fragment of its pathway.

1. L arabinitol transport via passive diffusion
   L Arabinitol [extracellular space] ⇌ L Arabinitol [cytosol]

2. 4 aminobutyrate reversible transport in via proton symport
   4-Aminobutanoate [extracellular space] + H+ [extracellular space] → 4-Aminobutanoate [cytosol] + H+ [cytosol]
   Genes: k141_14_4

3. Acetaldehyde reversible transport
   Acetaldehyde [extracellular space] ⇌ Acetaldehyde [cytosol]
   Genes: none (spontaneous)

4. N-acetyl-D-mannosamine transport via PTS
   N-Acetyl-D-mannosamine [extracellular space] + Phosphoenolpyruvate [cytosol] → N-Acetyl-D-mannosamine 6-phosphate [cytosol] + Pyruvate [cytosol]
   Genes: k141_35_84

5. N-acetylneuraminate proton symport
   N-Acetylneuraminate [extracellular space] + H+ [extracellular space] → N-Acetylneuraminate [cytosol] + H+ [cytosol]
   Genes: k141_34_3

6. 2 oxoglutarate reversible transport via symport
   2-Oxoglutarate [extracellular space] + H+ [extracellular space] → 2-Oxoglutarate [cytosol] + H+ [cytosol]
   Genes: k141_24_78 or k141_38_535

7. L alanine reversible transport via proton symport
   L-Alanine [extracellular space] + H+ [extracellular space] → L-Alanine [cytosol] + H+ [cytosol]
   Genes: k141_24_70

8. Alanine-Sodium symporter
   L-Alanine [extracellular space] + Sodium [extracellular space] → L-Alanine [cytosol] + Sodium [cytosol]
   Genes: k141_24_70 or k141_38_356 or k141_38_553

9. L arganine reversible transport via proton symport
   L-Arginine [extracellular space] + H+ [extracellular space] → L-Arginine [cytosol] + H+ [cytosol]
   Genes: k141_14_4 or k141_38_356

10. ARGtiDF
   L-Arginine [extracellular space] ⇌ L-Arginine [cytosol]
   Genes: k141_38_356 or k141_38_553

11. Benzoate transport (diffusion)
   Benzoate [extracellular space] ⇌ Benzoate [cytosol]
   Genes: none (spontaneous)

12. CO2 transporter via diffusion
   CO2 [extracellular space] ⇌ CO2 [cytosol]
   Genes: none (spontaneous)

13. Deoxycytidine transport in via proton symport
   Deoxycytidine [extracellular space] + H+ [extracellular space] → Deoxycytidine [cytosol] + H+ [cytosol]

14. Deoxyribose transport via ABC system
   ATP [cytosol] + Deoxyribose [extracellular space] + H2O [cytosol] → ADP [cytosol] + Deoxyribose [cytosol] + H+ [cytosol] + Phosphate [cytosol]
   Genes: k141_38_93

15. Iron  II  transport
   Fe2+ [extracellular space] → Fe2+ [cytosol]
   Genes: k141_26_92 or k141_38_233

16. Glycoaldehydye reversible transport
   Glycolaldehyde [extracellular space] ⇌ Glycolaldehyde [cytosol]

17. Glyceraldehyde facilitated diffusion
   D-Glyceraldehyde [extracellular space] ⇌ D-Glyceraldehyde [cytosol]
   Genes: k141_14_110

18. Glycolate transport via diffusion
   Glycolate [extracellular space] ⇌ Glycolate [cytosol]

19. Glycerol transport via channel
   Glycerol [cytosol] ⇌ Glycerol [extracellular space]
   Genes: k141_14_110

20. Glycine reversible transport via proton symport
   Glycine [extracellular space] + H+ [extracellular space] → Glycine [cytosol] + H+ [cytosol]
   Genes: k141_24_70 or k141_24_74

21. Guanine reversible transport via proton symport
   Guanine [extracellular space] + H+ [extracellular space] → Guanine [cytosol] + H+ [cytosol]
   Genes: k141_38_567

22. H2O transport via diffusion
   H2O [extracellular space] ⇌ H2O [cytosol]
   Genes: k141_14_110 (can also be spontaneous)

23. Hypoxanthine reversible transport via proton symport
   H+ [extracellular space] + Hypoxanthine [extracellular space] → H+ [cytosol] + Hypoxanthine [cytosol]
   Genes: k141_38_567

24. Potassium reversible transport  via proton symport
   H+ [extracellular space] + Potassium [extracellular space] → H+ [cytosol] + Potassium [cytosol]
   Genes: k141_16_92 or k141_16_93

25. L lysine reversible transport via proton symport
   H+ [extracellular space] + L-Lysine [extracellular space] → H+ [cytosol] + L-Lysine [cytosol]
   Genes: k141_14_4

26. LYStiDF
   L-Lysine [extracellular space] ⇌ L-Lysine [cytosol]
   Genes: k141_14_4 or k141_38_356 or k141_38_553

27. Maltotetraose transport via ABC system, EC 3.6.3
   ATP [cytosol] + H2O [cytosol] + Maltotetraose [extracellular space] → ADP [cytosol] + H+ [cytosol] + Maltotetraose [cytosol] + Phosphate [cytosol]
   Genes: k141_7_16 and k141_7_17

28. Maltose transport in via proton symport
   H+ [extracellular space] + Maltose [extracellular space] → H+ [cytosol] + Maltose [cytosol]
   Genes: k141_34_3

29. D mannose transport in via proton symport
   H+ [extracellular space] + D-Mannose [extracellular space] → H+ [cytosol] + D-Mannose [cytosol]
   Genes: k141_34_3 or k141_39_241 or k141_7_48

30. Nicotinic acid transport
   Nicotinate [extracellular space] ⇌ Nicotinate [cytosol]

31. Sodium proton antiporter  HNA is 11
   H+ [extracellular space] + Sodium [cytosol] → H+ [cytosol] + Sodium [extracellular space]
   Genes: k141_24_72 or k141_34_43 or k141_38_258

32. Ammonia reversible transport
   Ammonium [extracellular space] ⇌ Ammonium [cytosol]
   Genes: k141_24_41

33. NMN permease
   NMN [extracellular space] → NMN [cytosol]

34. Octadecenoate  n C181  transport in via uniport
   Octadecenoate (n-C18:1) [extracellular space] ⇌ Octadecenoate (n-C18:1) [cytosol]

35. Phenylacetaldehyde transport  extracellular
   Phenylacetaldehyde [cytosol] ⇌ Phenylacetaldehyde [extracellular space]

36. Heme transport
   Protoheme [extracellular space] ⇌ Protoheme [cytosol]

37. L proline reversible transport via proton symport
   H+ [extracellular space] + L-Proline [extracellular space] → H+ [cytosol] + L-Proline [cytosol]
   Genes: k141_24_135 or k141_24_74

38. Na+/Proline-L symporter
   Sodium [extracellular space] + L-Proline [extracellular space] → Sodium [cytosol] + L-Proline [cytosol]
   Genes: k141_24_135

39. Pyruvate transport in via proton symport
   H+ [extracellular space] + Pyruvate [extracellular space] → H+ [cytosol] + Pyruvate [cytosol]
   Genes: k141_39_71

40. Spermidine transport in via proton antiport
   H+ [extracellular space] + Spermidine [cytosol] → H+ [cytosol] + Spermidine [extracellular space]

41. Sucrose transport in via proton symport
   H+ [extracellular space] + Sucrose [extracellular space] → H+ [cytosol] + Sucrose [cytosol]
   Genes: k141_34_3

42. Uracil transport via facilated diffusion
   Uracil [extracellular space] ⇌ Uracil [cytosol]
   Genes: k141_38_215

43. Urea transport via facilitate diffusion
   Urea [extracellular space] ⇌ Urea [cytosol]
   Genes: k141_14_110

44. Xanthosine transport in via proton symport
   H+ [extracellular space] + Xanthosine [extracellular space] → H+ [cytosol] + Xanthosine [cytosol]

45. D xylose reversible transport
   D-Xylose [extracellular space] ⇌ D-Xylose [cytosol]
   Genes: k141_1_4 or k141_39_241

46. Ornithine transport via diffusion
   Ornithine [extracellular space] ⇌ Ornithine [cytosol]
   Genes: k141_38_356 or k141_38_553

47. Putrescine/ornithine antiporter
   Ornithine [cytosol] + Putrescine [extracellular space] ⇌ Ornithine [extracellular space] + Putrescine [cytosol]
   Genes: k141_38_553

48. Orntithine reversible transport in via proton symport
   H+ [extracellular space] + Ornithine [extracellular space] → H+ [cytosol] + Ornithine [cytosol]
   Genes: k141_14_4

Genes: k141_14_4, k141_35_84, k141_34_3, k141_24_78, k141_38_535, k141_24_70, k141_38_356, k141_38_553, k141_38_93, k141_26_92, k141_38_233, k141_14_110, k141_24_74, k141_38_567, k141_16_92, k141_16_93, k141_7_16, k141_7_17, k141_39_241, k141_7_48, k141_24_72, k141_34_43, k141_38_258, k141_24_41, k141_24_135, k141_39_71, k141_38_215, k141_1_4